One subsystem of SRR9206372.asm1 (Gibbons-Lab/2021_microbiome_course_data), a genome-scale metabolic model of an organism or community that the file does not name: 8 reactions and 12 genes.
The model file names no subsystems; reactions are grouped by the subsystem or pathway that their identifiers have in BiGG, VMH, KEGG or MetaCyc, so a group may be only a fragment of its pathway.

- 3-Hydroxypropanal + H+ + NADH <-> 1,3-Propanediol + NAD+ in the cytosol. 1,3-propanediol dehydrogenase (EC 1.1.1.202), encoded by k141_48_211. Rhea 23188, 23189; KEGG R03119; MetaNetX MNXR94691.
- FAD + Glycerol 3-phosphate <-> Dihydroxyacetone phosphate + FADH2 in the cytosol. Glycerol-3-phosphate dehydrogenase (FAD) (EC 1.1.5.3, 1.1.99.5), encoded by k141_30_119. Rhea 31283, 31284; KEGG R00848; MetaNetX MNXR99875.
- Butanoyl-CoA <-> Isobutyryl-CoA in the cytosol. Isobutyryl-CoA mutase (EC 5.4.99.13), encoded by k141_30_17. Rhea 13141, 13142; KEGG R01181; MetaNetX MNXR100777.
- Myo-Inositol + NAD+ -> 2-Inosose + H+ + NADH in the cytosol. Inositol 2-dehydrogenase (EC 1.1.1.18), encoded by k141_17_144 or k141_43_150 or k141_43_152. Rhea 16949, 16950; KEGG R01183; MetaNetX MNXR100842.
- Acetoacetate + Succinyl-CoA <-> Acetoacetyl-CoA + Succinate in the cytosol. 3-oxoacid CoA-transferase (Succinyl-CoA: acetoacetate) (EC 2.8.3.5), encoded by k141_34_154 or k141_35_4. Rhea 25480, 25481; KEGG R00410; MetaNetX MNXR102148.
- 2 H+ [periplasm] + Menaquinone 8 [cytosol] + Succinate [cytosol] -> Fumarate [cytosol] + 2 H+ [cytosol] + Menaquinol 8 [cytosol]. Fumarate reductase / succinate dehydrogenase (irreversible) (periplasmic, membrane potential dissipating), encoded by k141_17_117 and k141_17_118 and k141_17_119. MetaNetX MNXR99638.
- ATP + Phosphate + Pyruvate -> AMP + H+ + Phosphoenolpyruvate + Diphosphate in the cytosol. Pyruvate,phosphate dikinase. (EC 2.7.9.1), encoded by k141_5_2. Rhea 10756, 10757; KEGG R00206; MetaNetX MNXR103107.
- Vinylacetyl-CoA <-> Crotonoyl-CoA in the cytosol. Vinylacetyl-CoA Delta-isomerase (EC 5.3.3.3), no gene assigned. Rhea 10572, 10573; KEGG R03031; MetaNetX MNXR105181.

Subsystem: Central Metabolism